Pyrimidine metabolism in an organism or community that the file does not name
Subsystem of SRR9275361.asm1 (Gibbons-Lab/2021_microbiome_course_data), a genome-scale metabolic model of an organism or community that the file does not name. It holds 6 reactions and 5 genes.
The model file names no subsystems; reactions are grouped by the subsystem or pathway that their identifiers have in BiGG, VMH, KEGG or MetaCyc, so a group may be only a fragment of its pathway.

1. DCTP deaminase (DCTPD2), EC 3.5.4.13
   CTP + H2O + H+ → Ammonium + UTP  (cytosol)
   Genes: k141_10_2

2. RNTR4_2
   Reduced FMN + UTP → DUTP + FMN C17H19N4O9P + H2O  (cytosol)
   Genes: k141_21_3

3. Dihydropyrimidinase (DHPD), EC 3.5.2.2
   5,6-dihydrouracil + H2O → N-Carbamoyl-beta-alanine + H+  (cytosol)
   Genes: k141_59_2

4. Beta-ureidopropionase (BUPN), EC 3.5.1.6
   N-Carbamoyl-beta-alanine + H2O + 2 H+ → Beta-Alanine + CO2 + Ammonium  (cytosol)
   Genes: k141_59_6

5. Pyruvate kinase(5) (PYK5), EC 2.7.1.40
   H+ + IDP + Phosphoenolpyruvate → ITP + Pyruvate  (cytosol)
   Genes: k141_35_51

6. RNTR3_2
   CTP + Reduced FMN → DCTP + FMN C17H19N4O9P + H2O  (cytosol)
   Genes: k141_21_3